One subsystem of AGORA2 Paenibacillus sp HGH0039, a genome-scale metabolic model of Paenibacillus sp HGH0039, version 2.01: 4 reactions and 5 genes.
Reactions are grouped by the subsystem they have in other AGORA2 strains.

- GTP + H2O => 7,8-dihydroneopterin 3-triphosphate(4-) + Formate + H+ in the cytoplasm. GTP Cyclohydrolase I (EC 3.5.4.16), encoded by HMPREF1207_RS09565.
- 4a-hydroxytetrahydrobiopterin => 6,7-dihydrobiopterin + H2O in the cytoplasm. Tetrahydrobiopterin-4A-Carbinolamine Dehydratase, encoded by HMPREF1207_RS11450.
- 6,7-dihydrobiopterin + H+ + NADH => NAD+ + 5,6,7,8-tetrahydrobiopterin in the cytoplasm. 6, 7-Dihydropteridine Reductase (EC 1.5.1.34), encoded by HMPREF1207_RS27360 or HMPREF1207_RS21025 or HMPREF1207_RS17095.
- 6,7-dihydrobiopterin + H+ + NADPH => NADP+ + 5,6,7,8-tetrahydrobiopterin in the cytoplasm. NADPH:6, 7-Dihydropteridine Oxidoreductase Ec:1.5.1.34, encoded by HMPREF1207_RS27360 or HMPREF1207_RS17095 or HMPREF1207_RS21025.

Subsystem: Tetrahydrobiopterin metabolism